Cardiolipin Biosynthesis CL(18:0/18:2(9Z,12Z)/20:3(5Z,8Z,11Z)/20:5(5Z,8Z,11Z,14Z,17Z)) (SMP0084610, PW085628)

Organism: Caenorhabditis elegans
Category: Metabolite Pathway / Metabolic

Description:
Cardiolipin (CL) is an important component of the inner mitochondrial membrane where it constitutes about 20% of the total lipid composition. It is essential for the optimal function of numerous enzymes that are involved in mitochondrial energy metabolism (Wikipedia). Cardiolipin biosynthesis occurs mainly in the mitochondria, but there also exists an alternative synthesis route for CDP-diacylglycerol that takes place in the endoplasmic reticulum. This second route may supplement this pathway. All membrane-localized enzymes are coloured dark green in the image. First, dihydroxyacetone phosphate (or glycerone phosphate) from glycolysis is used by the cytosolic enzyme glycerol-3-phosphate dehydrogenase [NAD(+)] to synthesize sn-glycerol 3-phosphate. Second, the mitochondrial outer membrane enzyme glycerol-3-phosphate acyltransferase esterifies an acyl-group to the sn-1 position of sn-glycerol 3-phosphate to form 1-acyl-sn-glycerol 3-phosphate (lysophosphatidic acid or LPA). Third, the enzyme 1-acyl-sn-glycerol-3-phosphate acyltransferase converts LPA into phosphatidic acid (PA or 1,2-diacyl-sn-glycerol 3-phosphate) by esterifying an acyl-group to the sn-2 position of the glycerol backbone. PA is then transferred to the inner mitochondrial membrane to continue cardiolipin synthesis. Fourth, magnesium-dependent phosphatidate cytidylyltransferase catalyzes the conversion of PA into CDP-diacylglycerol. Fifth, CDP-diacylglycerol--glycerol-3-phosphate 3-phosphatidyltransferase synthesizes phosphatidylglycerophosphate (PGP). Sixth, phosphatidylglycerophosphatase and protein-tyrosine phosphatase dephosphorylates PGP to form phosphatidylglycerol (PG). Last, cardiolipin synthase catalyzes the synthesis of cardiolipin by transferring a phosphatidyl group from a second CDP-diacylglycerol to PG.

Proteins:
Probable glycerol-3-phosphate dehydrogenase 2 (gpdh-2, P34517); Probable cardiolipin synthase (CMP-forming) (crls-1, O01916); Uncharacterized protein (F13D11.3, Q19388); CDP-diacylglycerol--glycerol-3-phosphate 3-phosphatidyltransferase (pgs-1, Q9BL79); Phosphatidate cytidylyltransferase (cdgs-1, P53439); Putative 1-acyl-sn-glycerol-3-phosphate acyltransferase acl-1 (acl-1, Q93841); Probable glycerol-3-phosphate acyltransferase, mitochondrial (acl-6, Q22949)

Metabolites:
CDP-DG(18:0/18:2(9Z,12Z)); CDP-DG(20:3(5Z,8Z,11Z)/20:5(5Z,8Z,11Z,14Z,17Z)); CL(18:0/18:2(9Z,12Z)/20:3(5Z,8Z,11Z)/20:5(5Z,8Z,11Z,14Z,17Z)); Coenzyme A; Cytidine monophosphate; Cytidine triphosphate; Dihydroxyacetone phosphate; Glycerol 3-phosphate; Hydrogen Ion; LPA(18:0/0:0); Linoleoyl-CoA; NAD; NADH; PA(18:0/18:2(9Z,12Z)); PG(18:0/18:2(9Z,12Z)); PGP(18:0/18:2(9Z,12Z)); Phosphate; Pyrophosphate; Stearoyl-CoA; Water

Steps:
1. NADH + Dihydroxyacetone phosphate + Hydrogen Ion => NAD + Glycerol 3-phosphate; catalyst: Glycerol-3-phosphate dehydrogenase [NAD(+)], cytoplasmic (gpdh-2)
2. Stearoyl-CoA + Glycerol 3-phosphate => Coenzyme A + LPA(18:0/0:0); catalyst: Probable glycerol-3-phosphate acyltransferase, mitochondrial (acl-6)
3. Linoleoyl-CoA + LPA(18:0/0:0) => Coenzyme A + PA(18:0/18:2(9Z,12Z)); catalyst: Putative 1-acyl-sn-glycerol-3-phosphate acyltransferase acl-1 (acl-1)
4. Transport: PA(18:0/18:2(9Z,12Z)) [Mitochondrial Outer Membrane] => PA(18:0/18:2(9Z,12Z)) [Mitochondrial Inner Membrane]
5. Cytidine triphosphate + PA(18:0/18:2(9Z,12Z)) => CDP-DG(18:0/18:2(9Z,12Z)) + Pyrophosphate; catalyst: Phosphatidate cytidylyltransferase (cdgs-1); EC 2.7.7.41
6. CDP-DG(18:0/18:2(9Z,12Z)) + Glycerol 3-phosphate => Cytidine monophosphate + PGP(18:0/18:2(9Z,12Z)); catalyst: CDP-diacylglycerol--glycerol-3-phosphate 3-phosphatidyltransferase (pgs-1); EC 2.7.8.5
7. Water + PGP(18:0/18:2(9Z,12Z)) => PG(18:0/18:2(9Z,12Z)) + Phosphate; catalyst: Uncharacterized protein (F13D11.3)
8. PG(18:0/18:2(9Z,12Z)) + CDP-DG(20:3(5Z,8Z,11Z)/20:5(5Z,8Z,11Z,14Z,17Z)) => Cytidine monophosphate + CL(18:0/18:2(9Z,12Z)/20:3(5Z,8Z,11Z)/20:5(5Z,8Z,11Z,14Z,17Z)); catalyst: Probable cardiolipin synthase (CMP-forming) (crls-1)

Linked pathways:
Glycolysis via Dihydroxyacetone phosphate

References:
PMID 22409430, PMID 28978773, PMID 26121959, PMID 7906398, PMID 9851916, PMID 24449268